# Cardiolipin Biosynthesis CL(22:5(4Z,7Z,10Z,13Z,16Z)/20:4(5Z,8Z,11Z,14Z)/16:0/14:0) (SMP0250841)

Organism: Homo sapiens
Category: Metabolite Pathway / Metabolic

## Reactions among these elements
1. Dihydroxyacetone phosphate + NADH => Glycerol 3-phosphate + NAD; catalysed by Glycerol-3-phosphate dehydrogenase [NAD(+)], cytoplasmic (GPD1)
2. Osbondoyl-CoA + Glycerol 3-phosphate => Coenzyme A + LysoPA(22:5(4Z,7Z,10Z,13Z,16Z)/0:0); catalysed by Glycerol-3-phosphate acyltransferase (GPAM)
3. LysoPA(22:5(4Z,7Z,10Z,13Z,16Z)/0:0) + Arachidonyl-CoA => PA(22:5(4Z,7Z,10Z,13Z,16Z)/20:4(5Z,8Z,11Z,14Z)) + Coenzyme A; catalysed by 1-Acyl-sn-glycerol-3-phosphate acyltransferase epsilon (AGPAT5)
4. Cytidine triphosphate + PA(22:5(4Z,7Z,10Z,13Z,16Z)/20:4(5Z,8Z,11Z,14Z)) => Pyrophosphate + CDP-DG(22:5(4Z,7Z,10Z,13Z,16Z)/20:4(5Z,8Z,11Z,14Z)); catalysed by Phosphatidate cytidylyltransferase 2 (CDS2)
5. CDP-DG(22:5(4Z,7Z,10Z,13Z,16Z)/20:4(5Z,8Z,11Z,14Z)) + Glycerol 3-phosphate => PGP(22:5(4Z,7Z,10Z,13Z,16Z)/20:4(5Z,8Z,11Z,14Z)) + Cytidine monophosphate; catalysed by CDP-diacylglycerol--glycerol-3-phosphate 3-phosphatidyltransferase, mitochondrial (PGS1)

## Proteins
Glycerol-3-phosphate dehydrogenase [NAD(+)], cytoplasmic (GPD1, P21695); 1-Acyl-sn-glycerol-3-phosphate acyltransferase epsilon (AGPAT5, Q9NUQ2); Phosphatidate cytidylyltransferase 2 (CDS2, O95674); CDP-diacylglycerol--glycerol-3-phosphate 3-phosphatidyltransferase, mitochondrial (PGS1, Q32NB8); Phosphatidylglycerophosphatase and protein-tyrosine phosphatase 1 (PTPMT1, Q8WUK0); Cardiolipin synthase (CRLS1, Q9UJA2); Glycerol-3-phosphate acyltransferase

## Genes in the diagram
GPAM

## Metabolites
Arachidonyl-CoA; CDP-DG(16:0/14:0); CDP-DG(22:5(4Z,7Z,10Z,13Z,16Z)/20:4(5Z,8Z,11Z,14Z)); Coenzyme A; Cytidine monophosphate; Cytidine triphosphate; Dihydroxyacetone phosphate; Glycerol 3-phosphate; Hydrogen Ion; LysoPA(22:5(4Z,7Z,10Z,13Z,16Z)/0:0); NAD; NADH; Osbondoyl-CoA; PA(22:5(4Z,7Z,10Z,13Z,16Z)/20:4(5Z,8Z,11Z,14Z)); PG(16:0/16:0); PGP(22:5(4Z,7Z,10Z,13Z,16Z)/20:4(5Z,8Z,11Z,14Z)); Phosphate; Pyrophosphate; Water

## Description
Cardiolipin (CL) is an important component of the inner mitochondrial membrane where it constitutes about 20% of the total lipid composition. It is essential for the optimal function of numerous enzymes that are involved in mitochondrial energy metabolism (Wikipedia). Cardiolipin biosynthesis occurs mainly in the mitochondria, but there also exists an alternative synthesis route for CDP-diacylglycerol that takes place in the endoplasmic reticulum. This second route may supplement this pathway. All membrane-localized enzymes are coloured dark green in the image. First, dihydroxyacetone phosphate (or glycerone phosphate) from glycolysis is used by the cytosolic enzyme glycerol-3-phosphate dehydrogenase [NAD(+)] to synthesize sn-glycerol 3-phosphate. Second, the mitochondrial outer membrane enzyme glycerol-3-phosphate acyltransferase esterifies an acyl-group to the sn-1 position of sn-glycerol 3-phosphate to form 1-acyl-sn-glycerol 3-phosphate (lysophosphatidic acid or LPA). Third, the enzyme 1-acyl-sn-glycerol-3-phosphate acyltransferase converts LPA into phosphatidic acid (PA or 1,2-diacyl-sn-glycerol 3-phosphate) by esterifying an acyl-group to the sn-2 position of the glycerol backbone. PA is then transferred to the inner mitochondrial membrane to continue cardiolipin synthesis. Fourth, magnesium-dependent phosphatidate cytidylyltransferase catalyzes the conversion of PA into CDP-diacylglycerol. Fifth, CDP-diacylglycerol--glycerol-3-phosphate 3-phosphatidyltransferase synthesizes phosphatidylglycerophosphate (PGP). Sixth, phosphatidylglycerophosphatase and protein-tyrosine phosphatase dephosphorylates PGP to form phosphatidylglycerol (PG). Last, cardiolipin synthase catalyzes the synthesis of cardiolipin by transferring a phosphatidyl group from a second CDP-diacylglycerol to PG. It requires a divalent metal cation cofactor.

## References
PMID 16678169, PMID 21173190, PMID 22409430, PMID 18238778, PMID 16460752, PMID 24549054, PMID 7772607, PMID 14702039, PMID 17974005